Organism: Mus musculus
Category: Metabolic

Summary
A triglyceride (TG, triacylglycerol, TAG, or triacylglyceride) is an ester derived from glycerol and three fatty acids. Triglycerides are the main constituents of body fat in humans and other animals, as well as vegetable fat. They are also present in the blood to enable the bidirectional transference of adipose fat and blood glucose from the liver, and are a major component of human skin oils (Wikipedia). De novo biosynthesis of triglycerides is also known as the phosphatidic acid pathway, and it is mainly associated with the liver and adipose tissue. All membrane-localized enzymes are coloured dark green in the image. First, dihydroxyacetone phosphate (or glycerone phosphate) from glycolysis is used by the cytosolic enzyme glycerol-3-phosphate dehydrogenase [NAD(+)] to synthesize sn-glycerol 3-phosphate. Second, the mitochondrial outer membrane enzyme glycerol-3-phosphate acyltransferase esterifies an acyl-group to the sn-1 position of sn-glycerol 3-phosphate to form 1-acyl-sn-glycerol 3-phosphate (lysophosphatidic acid or LPA). The next three steps are localized to the endoplasmic reticulum membrane. The enzyme 1-acyl-sn-glycerol-3-phosphate acyltransferase converts LPA into phosphatidic acid (1,2-diacyl-sn-glycerol 3-phosphate) by esterifying an acyl-group to the sn-2 position of the glycerol backbone. Next, magnesium-dependent phosphatidate phosphatase catalyzes the conversion of phosphatidic acid into diacylglycerol. Last, the enzyme diacylglycerol O-acyltransferase synthesizes triacylglycerol from diacylglycerol and a fatty acyl-CoA.

Steps
1. NADH + Dihydroxyacetone phosphate + Hydrogen Ion => NAD + Glycerol 3-phosphate; catalyst: Glycerol-3-phosphate dehydrogenase [NAD(+)], cytoplasmic (Gpd1)
2. Decanoyl-CoA + Glycerol 3-phosphate => Coenzyme A + LPA(10:0/0:0); catalyst: Glycerol-3-phosphate acyltransferase 1, mitochondrial (Gpam)
3. Transport: LPA(10:0/0:0) [Mitochondrial Outer Membrane] => LPA(10:0/0:0) [Endoplasmic Reticulum Membrane]
4. LPA(10:0/0:0) + Isotridecanoyl-CoA => Coenzyme A + PA(10:0/i-13:0); catalyst: 1-acyl-sn-glycerol-3-phosphate acyltransferase beta (Agpat2)
5. Water + PA(10:0/i-13:0) => DG(10:0/i-13:0/0:0) + Phosphate; catalyst: Phosphatidate phosphatase LPIN1 (Lpin1)
6. DG(10:0/i-13:0/0:0) + Isodocosanoyl-CoA => Coenzyme A + TG(10:0/i-13:0/i-22:0); catalyst: Diacylglycerol O-acyltransferase 1 (Dgat1)

Linked pathways
Glycolysis via Dihydroxyacetone phosphate

Proteins
Diacylglycerol O-acyltransferase 1 (Dgat1, Q9Z2A7); Glycerol-3-phosphate acyltransferase 1, mitochondrial (Gpam, Q61586); Phosphatidate phosphatase LPIN1 (Lpin1, Q91ZP3); 1-acyl-sn-glycerol-3-phosphate acyltransferase beta (Agpat2, Q8K3K7); Glycerol-3-phosphate dehydrogenase [NAD(+)], cytoplasmic (Gpd1, P13707)

Metabolites
Coenzyme A; DG(10:0/i-13:0/0:0); Decanoyl-CoA; Dihydroxyacetone phosphate; Glycerol 3-phosphate; Hydrogen Ion; Isodocosanoyl-CoA; Isotridecanoyl-CoA; LPA(10:0/0:0); NAD; NADH; PA(10:0/i-13:0); Phosphate; TG(10:0/i-13:0/i-22:0); Water

Pathway: De Novo Triacylglycerol Biosynthesis TG(10:0/i-13:0/i-22:0) (SMP0101553, PW102593)